succinate to chytochrome c oxidase via cytochrome c6 in an organism or community that the file does not name
Subsystem of GCA_000742135.1 (dienerlab/2026_strain_course), a genome-scale metabolic model of an organism or community that the file does not name. It holds 8 reactions and 8 genes.

1. cytochrome c oxidase Complex IV, EC 7.1.1.9
   8 H+ [cytosol] + O2 [cytosol] + 4 Cytochrome c2+ [cytosol] => 2 H2O [cytosol] + 4 Cytochrome c3+ [cytosol] + 4 H+ [extracellular space]
   Genes: KN046818_1_868 and KN046818_1_869

2. fumarate reductase, EC 1.3.5.1
   Fumarate + Menaquinol 8 => Succinate + Menaquinone 8  (cytosol)
   Genes: (KN046818_1_1215 or KN046818_1_190 or KN046818_1_191 or KN046818_1_3658) and KN046818_1_192 and KN046818_1_193

3. fumarate reductase complex (i.e. FRD, involved in anaerobic respiration, repressed in aerobic respiration), EC 1.3.5.1
   Succinate + Ubiquinone-8 => Fumarate + Ubiquinol-8  (cytosol)
   Genes: (KN046818_1_1215 or KN046818_1_190 or KN046818_1_191 or KN046818_1_3658) and KN046818_1_192 and KN046818_1_193

4. fumarate reductase, EC 1.3.5.1
   Fumarate + 2-Demethylmenaquinol 8 => Succinate + 2-Demethylmenaquinone 8  (cytosol)
   Genes: (KN046818_1_1215 or KN046818_1_190 or KN046818_1_191 or KN046818_1_3658) and KN046818_1_192 and KN046818_1_193

5. Succinic dehydrogenase, EC 1.3.5.1
   Succinate + Ubiquinone-6 => Fumarate + Ubiquinol-6  (cytosol)
   Genes: (KN046818_1_1215 or KN046818_1_190 or KN046818_1_191 or KN046818_1_3658) and KN046818_1_192 and KN046818_1_193

6. fumarate reductase, EC 1.3.5.1
   Fumarate + Menaquinol6 => Succinate + Menaquinone6  (cytosol)
   Genes: (KN046818_1_1215 or KN046818_1_190 or KN046818_1_191 or KN046818_1_3658) and KN046818_1_192 and KN046818_1_193

7. succinate dehydrogenase (menaquinol 7:0 proton), EC 1.3.5.1
   Fumarate [cytosol] + mql7 [extracellular space] <=> Succinate [cytosol] + Menaquinone 7 [extracellular space]
   Genes: (KN046818_1_1215 or KN046818_1_190 or KN046818_1_191 or KN046818_1_3658) and KN046818_1_192 and KN046818_1_193

8. succinate dehydrogenase (methylmenaquinol 7: 0proton), EC 1.3.5.1
   Fumarate [cytosol] + methymenaquinol 7 [extracellular space] => Succinate [cytosol] + methylmenaquinone 7 [extracellular space]
   Genes: (KN046818_1_1215 or KN046818_1_190 or KN046818_1_191 or KN046818_1_3658) and KN046818_1_192 and KN046818_1_193